Pentose phosphate pathway in Chlamydophila pneumoniae TW-183
Subsystem of Path2Models BMID000000140890, a genome-scale metabolic model of Chlamydophila pneumoniae TW-183. It holds 15 reactions and 20 genes.
The model assigns no subsystems; reactions are grouped by the KEGG pathway of their KEGG reaction, so a group may be only a fragment of its pathway. Arrows are two-way because the pipeline did not curate directions.

1. D-fructose-1,6-bisphosphate D-glyceraldehyde-3-phosphate-lyase (glycerone-phosphate-forming) (MNXR2184_i), EC 4.1.2.13
   D-fructofuranose 1,6-bisphosphate(4-) <-> D-glyceraldehyde 3-phosphate + glycerone phosphate  (intracellular)
   Genes: CPB_RS01445 or MetaCyc_GH4N_301_MONOMER

2. Sedoheptulose-7-phosphate:D-glyceraldehyde-3-phosphate glycolaldehyde transferase (MNXR56324_i), EC 2.2.1.1
   sedoheptulose 7-phosphate(2-) + D-glyceraldehyde 3-phosphate <-> D-xylulose 5-phosphate(2-) + D-ribose 5-phosphate  (intracellular)
   Genes: tkt or MetaCyc_GH4N_955_MONOMER

3. D-ribose-5-phosphate aldose-ketose-isomerase (MNXR55894_i), EC 5.3.1.20, 5.3.1.6
   D-ribulose 5-phosphate(2-) <-> D-ribose 5-phosphate  (intracellular)
   Genes: rpiA or MetaCyc_GH4N_146_MONOMER

4. D-Ribulose-5-phosphate 3-epimerase (MNXR4653_i), EC 5.1.3.1
   D-xylulose 5-phosphate(2-) <-> D-ribulose 5-phosphate(2-)  (intracellular)
   Genes: rpe or MetaCyc_GH4N_194_MONOMER

5. 6-phospho-D-gluconate:NADP+ 2-oxidoreductase (decarboxylating) (MNXR2793_i), EC 1.1.1.-, 1.1.1.44
   CO(2) + D-ribulose 5-phosphate(2-) + NADPH <-> 6-phosphonatooxy-D-gluconate + NADP(+)  (intracellular)
   Genes: gnd or MetaCyc_GH4N_379_MONOMER

6. 6-Phospho-D-glucono-1,5-lactone lactonohydrolase (MNXR4190_i), EC 3.1.1.31
   H2O + 6-O-phosphono-D-glucono-1,5-lactone <-> H(+) + 6-phosphonatooxy-D-gluconate  (intracellular)
   Genes: pgl or MetaCyc_GH4N_253_MONOMER

7. D-glucose-6-phosphate:NADP+ 1-oxidoreductase (MNXR2456_i), EC 1.1.1.49
   H(+) + 6-O-phosphono-D-glucono-1,5-lactone + NADPH <-> NADP(+) + beta-D-glucose 6-phosphate(2-)  (intracellular)
   Genes: zwf or MetaCyc_GH4N_252_MONOMER

8. alpha-D-Glucose 6-phosphate ketol-isomerase (MNXR6501_i), EC 5.1.3.15, 5.3.1.9
   alpha-D-glucose 6-phosphate(2-) <-> beta-D-glucose 6-phosphate(2-)  (intracellular)
   Genes: CPB_RS05300

9. D-glyceraldehyde 3-phosphate:NADP+ oxidoreductase (MNXR6972_i), EC 1.2.1.9
   H2O + NADP(+) + D-glyceraldehyde 3-phosphate <-> 2 H(+) + 3-phospho-D-glycerate + NADPH  (intracellular)
   Genes: MetaCyc_GH4N_667_MONOMER

10. D-Fructose 6-phosphate:D-glyceraldehyde-3-phosphate glycolaldehyde transferase (MNXR35646_i), EC 2.2.1.1
   D-xylulose 5-phosphate(2-) + D-erythrose 4-phosphate(2-) <-> D-glyceraldehyde 3-phosphate + beta-D-fructofuranose 6-phosphate(2-)  (intracellular)
   Genes: tkt or MetaCyc_GH4N_955_MONOMER

11. sedoheptulose-7-phosphate:D-glyceraldehyde-3-phosphate glyceronetransferase (MNXR35645_i), EC 2.2.1.2
   D-erythrose 4-phosphate(2-) + beta-D-fructofuranose 6-phosphate(2-) <-> sedoheptulose 7-phosphate(2-) + D-glyceraldehyde 3-phosphate  (intracellular)
   Genes: tal or MetaCyc_GH4N_86_MONOMER

12. ATP:D-fructose-6-phosphate 1-phosphotransferase (MNXR39694_i), EC 2.7.1.11
   H(+) + D-fructofuranose 1,6-bisphosphate(4-) + ADP <-> ATP + beta-D-fructofuranose 6-phosphate(2-)  (intracellular)
   Genes: CPB_RS01055

13. alpha-D-Glucose 6-phosphate ketol-isomerase (MNXR35757_i), EC 5.3.1.9
   beta-D-fructofuranose 6-phosphate(2-) <-> alpha-D-glucose 6-phosphate(2-)  (intracellular)
   Genes: CPB_RS05300 or MetaCyc_GH4N_1100_MONOMER

14. D-Fructose-1,6-bisphosphate 1-phosphohydrolase (MNXR39683_i), EC 3.1.3.11
   H2O + D-fructofuranose 1,6-bisphosphate(4-) <-> beta-D-fructofuranose 6-phosphate(2-) + phosphate  (intracellular)
   Genes: CPB_RS01055

15. ADP:D-fructose-6-phosphate 1-phosphotransferase (MNXR39702_i), EC 2.7.1.146
   H(+) + AMP + D-fructofuranose 1,6-bisphosphate(4-) <-> ADP + beta-D-fructofuranose 6-phosphate(2-)  (intracellular)
   Genes: CPB_RS01055